Sulfur Metabolism (Butanesulfonate) (SMP0443113)

Organism: Bacteroides dorei DSM 17855
Category: Metabolite Pathway / Metabolic
Propagated by homology from SMP0000940

Summary
The sulfur metabolism pathway starts in three possible ways. The first is the uptake of sulfate through an active transport reaction via a sulfate transport system containing an ATP-binding protein which hydrolyses ATP. Sulfate is converted by the sulfate adenylyltransferase enzymatic complex to adenosine phosphosulfate through the addition of adenine from a molecule of ATP, along with one phosphate group. Adenosine phosphosulfate is further converted to phoaphoadenosine phosphosulfate through an ATP hydrolysis and dehydrogenation reaction by the adenylyl-sulfate kinase. Phoaphoadenosine phosphosulfate is finally dehydrogenated and converted to sulfite by phosphoadenosine phosphosulfate reductase. This reaction requires magnesium, and adenosine 3',5'-diphosphate is the bi-product. A thioredoxin is also oxidized. Sulfite can also be produced from the dehydrogenation of cyanide along with the conversion of thiosulfate to thiocyanate by the thiosulfate sulfurtransferase enzymatic complex. Sulfite next undergoes a series of reactions that lead to the production of pyruvic acid, which is a precursor for pathways such as gluconeogenesis. The first reaction in this series is the conversion of sulfite to hydrogen sulfide through hygrogenation and the deoxygenation of sulfite to form a water molecule. The reaction is catalyzed by the sulfite reductase [NADPH] flavoprotein alpha and beta components. Siroheme, 4Fe-4S, flavin mononucleotide, and FAD function as cofactors or prosthetic groups. Hydrogen sulfide next undergoes dehydrogenation in a reversible reaction to form L-Cysteine and acetic acid, via the cysteine synthase complex and the coenzyme pyridoxal 5'-phosphate. L-Cysteine is dehydrogenated and converted to 2-aminoacrylic acid (a bronsted acid) and hydrogen sulfide(which may be reused) by a larger enzymatic complex composed of cysteine synthase A/B, protein malY, cystathionine-β-lyase, and tryptophanase, along with the coenzyme pyridoxal 5'-phosphate. 2-aminoacrylic acid isomerizes to 2-iminopropanoate, which along with a water molecule and a hydrogen ion is lastly converted to pyruvic acid and ammonium in a spontaneous fashion. The second possible initial starting point for sulfur metabolism is the import of taurine(an alternate sulfur source) into the cytoplasm via the taurine ABC transporter complex. Taurine, oxoglutaric acid, and oxygen are converted to sulfite by the alpha-ketoglutarate-dependent taurine dioxygenase. Carbon dioxide, succinic acid, and aminoacetaldehyde are bi-products of this reaction. Sulfite next enters pyruvic acid synthesis as already described. The third variant of sulfur metabolism starts with the import of an alkyl sulfate, in this case 1-butanesulfonate, into the cytoplasm via an aliphatic sulfonate ABC transporter complex which hydrolyses ATP. 1-butanesulfonate is dehydrogenated and along with oxygen is converted to sulfite and betaine aldehyde by the FMNH2-dependent alkanesulfonate monooxygenase enzyme. Water and flavin mononucleotide(which is used in a subsequent reaction as a prosthetic group) are also produced. Sulfite is next converted to pyruvic acid by the process already described.